One subsystem of iCBI665 (maranasgroup/iCTH669), a genome-scale metabolic model of an organism or community that the file does not name: 5 reactions and 5 genes.
The model file names no subsystems; reactions are grouped by the subsystem or pathway that their identifiers have in BiGG, VMH, KEGG or MetaCyc, so a group may be only a fragment of its pathway.

1. Nicotinate-mononucleotide adenylyltransferase, EC 6.3.5.1
   ATP + Deamido NAD + L Glutamine + H2O => AMP + L Glutamate + 2 H plus + NAD + PPi  (cytosol_0)
   Genes: CLO1313_RS09620_CDS_1

2. Purine nucleoside phosphorylase, EC 2.4.2.1
   Phosphate + N Ribosylnicotinamide <=> H plus + Nicotinamide + Ribose 1 phosphate  (cytosol_0)
   Genes: CLO1313_RS05375_CDS_1 or CLO1313_RS11880_CDS_1

3. Nucleotide phosphatase, EC 2.4.2.1
   Nicotinate D ribonucleoside + Phosphate <=> H plus + Niacin + Ribose 1 phosphate  (cytosol_0)
   Genes: CLO1313_RS05375_CDS_1 or CLO1313_RS11880_CDS_1

4. 5'-nucleotidase, EC 3.1.3.5
   H2O + Nicotinate ribonucleotide => Nicotinate D ribonucleoside + Phosphate  (cytosol_0)
   Genes: CLO1313_RS15375_CDS_1

5. Nicotinate D-ribonucleotide synthase (ATP), EC 2.7.1.173
   ATP + Nicotinate D ribonucleoside => ADP + H plus + Nicotinate ribonucleotide  (cytosol_0)
   Genes: CLO1313_RS08400_CDS_1

Genes: CLO1313_RS09620_CDS_1, CLO1313_RS05375_CDS_1, CLO1313_RS11880_CDS_1, CLO1313_RS15375_CDS_1, CLO1313_RS08400_CDS_1

Subsystem: NAD Metabolism